One subsystem of Salmonella enterica subsp. enterica serovar Typhimurium str. LT2 (cnapy-org/metabolic-pathway-maps), a genome-scale metabolic model of Salmonella enterica subsp. enterica serovar Typhimurium str. LT2: 6 reactions.

1. Membrane phosphatidylethanolamine composition based on http://www.biomedcentral.com/1752-0509/3/38
   14 Phosphatidylethanolamine (ditetradecanoyl, n-C14:0) + 76 Phosphatidylethanolamine (dihexadecanoyl, n-C16:0) + 4 Phosphatidylethanolamine (dihexadec-9enoyl, n-C16:1) + 2 Phosphatidylethanolamine (dioctadecanoyl, n-C18:0) + 3 Phosphatidylethanolamine (dioctadec-11-enoyl, n-C18:1) <-> 2 Membrane phosphatidylethanolamine mixture  (periplasm)

2. Membrane phosphatidylglycerol composition based on http://www.biomedcentral.com/1752-0509/3/38
   14 Phosphatidylglycerol (ditetradecanoyl, n-C14:0) + 76 Phosphatidylglycerol (dihexadecanoyl, n-C16:0) + 4 Phosphatidylglycerol (dihexadec-9-enoyl, n-C16:1) + 2 Phosphatidylglycerol (dioctadecanoyl, n-C18:0) + 3 Phosphatidylglycerol (dioctadec-11-enoyl, n-C18:1) <-> 2 Membrane phosphatidylglycerol mixture  (periplasm)

3. Membrane cardiolipin composition based on http://www.biomedcentral.com/1752-0509/3/38
   14 Cardiolipin (tetratetradecanoyl, n-C14:0) + 76 Cardiolipin (tetrahexadecanoyl, n-C16:0) + 4 Cardiolipin (tetrahexadec-9-enoyl, n-C16:1) + 2 Cardiolipin (tetraoctadecanoyl, n-C18:0) + 3 Cardiolipin (tetraoctadec-11-enoyl, n-C18:1) <-> 2 Membrane cardiolipin mixture  (periplasm)

4. Membrane phosphatidate composition based on http://www.biomedcentral.com/1752-0509/3/38
   14 1,2-ditetradecanoyl-sn-glycerol 3-phosphate + 76 1,2-dihexadecanoyl-sn-glycerol 3-phosphate + 4 1,2-dihexadec-9-enoyl-sn-glycerol 3-phosphate + 2 1,2-dioctadecanoyl-sn-glycerol 3-phosphate + 3 1,2-dioctadec-11-enoyl-sn-glycerol 3-phosphate <-> 2 Membrane phosphatidate mixture  (periplasm)

5. Membrane phosphatidylserine composition based on http://www.biomedcentral.com/1752-0509/3/38
   14 Phosphatidylserine (ditetradecanoyl, n-C14:0) [cytosol] + 76 Phosphatidylserine (dihexadecanoyl, n-C16:0) [cytosol] + 4 Phosphatidylserine (dihexadec-9-enoyl, n-C16:1) [cytosol] + 2 Phosphatidylserine (dioctadecanoyl, n-C18:0) [cytosol] + 3 Phosphatidylserine (dioctadec-11-enoyl, n-C18:1) [cytosol] <-> 2 Membrane phosphatidylserine mixture [periplasm]

6. Membrane 1-2-diacylglycerol composition based on http://www.biomedcentral.com/1752-0509/3/38
   14 1,2-Diacyl-sn-glycerol (ditetradecanoyl, n-C14:0) + 76 1,2-Diacyl-sn-glycerol (dihexadecanoyl, n-C16:0) + 4 1,2-Diacyl-sn-glycerol (dihexadec-9-enoyl, n-C16:1) + 2 1,2-Diacyl-sn-glycerol (dioctadecanoyl, n-C18:0) + 3 1,2-Diacyl-sn-glycerol (dioctadec-11-enoyl, n-C18:1) <-> 2 Membrane 1,2-diacylglycerol mixture  (periplasm)

Subsystem: Phospholipid Metabolism